Aminobenzoate degradation in Methanospirillum hungatei JF-1 (strain ATCC 27890 / DSM 864 / NBRC 100397 / JF-1)
Subsystem of Path2Models BMID000000140674, a genome-scale metabolic model of Methanospirillum hungatei JF-1 (strain ATCC 27890 / DSM 864 / NBRC 100397 / JF-1). It holds 1 reaction and 1 gene.
The model assigns no subsystems; reactions are grouped by the KEGG pathway of their KEGG reaction, so a group may be only a fragment of its pathway. Arrows are two-way because the pipeline did not curate directions.

1. Benzoyl phosphate phosphohydrolase (MNXR59251_i), EC 3.6.1.7
   H2O + Benzoyl phosphate ⇌ 2 H(+) + benzoate + phosphate  (intracellular)
   Genes: MHUN_RS06355 [Mhun_1211]